A KEGG organism pathway
Organism: Henningerozyma blattae (Eukaryotes > Fungi > Ascomycetes > Saccharomycetes)
The steps and any description are KEGG's general ones. This genome's genes are matched to them by orthology.

[Reaction sequence 1]
(1) Pyruvate => (S)-2-Acetolactate. (S)-2-Acetolactate + CO2 <=> 2 Pyruvate (R00226, EC 2.2.1.6). Catalysed by acetolactate synthase I/II/III large subunit: TBLA0I01400 (TBLA_0I01400); acetolactate synthase I/III small subunit: TBLA0D04820 (TBLA_0D04820).
(2) (S)-2-Acetolactate <=> 3-Hydroxy-3-methyl-2-oxobutanoic acid (R05071, EC 1.1.1.86). Catalysed by ketol-acid reductoisomerase: TBLA0A08380 (TBLA_0A08380).
(3) 3-Hydroxy-3-methyl-2-oxobutanoic acid => (R)-2,3-Dihydroxy-3-methylbutanoate. (R)-2,3-Dihydroxy-3-methylbutanoate + NADP+ <=> 3-Hydroxy-3-methyl-2-oxobutanoic acid + NADPH + H+ (R04440, EC 1.1.1.86). Catalysed by ketol-acid reductoisomerase: TBLA0A08380.
- Alternative to steps 2-3: (S)-2-Acetolactate => (R)-2,3-Dihydroxy-3-methylbutanoate. (R)-2,3-Dihydroxy-3-methylbutanoate + NADP+ <=> (S)-2-Acetolactate + NADPH + H+ (R04439, EC 1.1.1.86). Catalysed by ketol-acid reductoisomerase: TBLA0A08380.
(4) (R)-2,3-Dihydroxy-3-methylbutanoate => 3-Methyl-2-oxobutanoic acid. (R)-2,3-Dihydroxy-3-methylbutanoate <=> 3-Methyl-2-oxobutanoic acid + H2O (R04441, EC 4.2.1.9). Catalysed by dihydroxy-acid dehydratase: TBLA0H02370 (TBLA_0H02370).
(5) 3-Methyl-2-oxobutanoic acid <=> L-Valine. L-Valine + 2-Oxoglutarate <=> 3-Methyl-2-oxobutanoic acid + L-Glutamate (R01214, EC 2.6.1.42). Catalysed by branched-chain amino acid aminotransferase: TBLA0A10720 (TBLA_0A10720), TBLA0E05010 (TBLA_0E05010).
(6) New starting compound: 2-Oxobutanoate => (S)-2-Aceto-2-hydroxybutanoate. Pyruvate + 2-Oxobutanoate <=> (S)-2-Aceto-2-hydroxybutanoate + CO2 (R08648, EC 2.2.1.6). Catalysed by acetolactate synthase I/II/III large subunit: TBLA0I01400; acetolactate synthase I/III small subunit: TBLA0D04820.
(7) (S)-2-Aceto-2-hydroxybutanoate <=> (R)-3-Hydroxy-3-methyl-2-oxopentanoate (R05069, EC 1.1.1.86). Catalysed by ketol-acid reductoisomerase: TBLA0A08380.
(8) (R)-3-Hydroxy-3-methyl-2-oxopentanoate => (R)-2,3-Dihydroxy-3-methylpentanoate. (R)-2,3-Dihydroxy-3-methylpentanoate + NADP+ <=> (R)-3-Hydroxy-3-methyl-2-oxopentanoate + NADPH + H+ (R05068, EC 1.1.1.86). Catalysed by ketol-acid reductoisomerase: TBLA0A08380.
(9) (R)-2,3-Dihydroxy-3-methylpentanoate => (S)-3-Methyl-2-oxopentanoic acid. (R)-2,3-Dihydroxy-3-methylpentanoate <=> (S)-3-Methyl-2-oxopentanoic acid + H2O (R05070, EC 4.2.1.9). Catalysed by dihydroxy-acid dehydratase: TBLA0H02370.
(10) (S)-3-Methyl-2-oxopentanoic acid <=> L-Isoleucine. L-Isoleucine + 2-Oxoglutarate <=> (S)-3-Methyl-2-oxopentanoic acid + L-Glutamate (R02199, EC 2.6.1.42). Catalysed by branched-chain amino acid aminotransferase: TBLA0A10720, TBLA0E05010.

[Reaction sequence 2]
(1) Oxaloacetate + Acetyl-CoA => Citrate. Citrate + CoA <=> Acetyl-CoA + H2O + Oxaloacetate (R00351, EC 2.3.3.1). Catalysed by citrate synthase: TBLA0C05230 (TBLA_0C05230), TBLA0D04320 (TBLA_0D04320).
(2) Citrate => Isocitrate. Citrate <=> cis-Aconitate + H2O (R01325, EC 4.2.1.3). Catalysed by aconitate hydratase: TBLA0B09940 (TBLA_0B09940). Then: Isocitrate <=> cis-Aconitate + H2O (R01900, EC 4.2.1.3). Catalysed by aconitate hydratase: TBLA0B09940. Alternatively: Citrate <=> Isocitrate (R01324, EC 4.2.1.3). Catalysed by aconitate hydratase: TBLA0B09940.
(3) Isocitrate => 2-Oxoglutarate. Isocitrate + NADP+ <=> Oxalosuccinate + NADPH + H+ (R01899, EC 1.1.1.42). Catalysed by isocitrate dehydrogenase: TBLA0A08010 (TBLA_0A08010), TBLA0C01290 (TBLA_0C01290). Then: Oxalosuccinate <=> 2-Oxoglutarate + CO2 (R00268, EC 1.1.1.42). Catalysed by isocitrate dehydrogenase: TBLA0A08010, TBLA0C01290. Alternatively: Isocitrate + NADP+ <=> 2-Oxoglutarate + CO2 + NADPH + H+ (R00267, EC 1.1.1.42). Catalysed by isocitrate dehydrogenase: TBLA0A08010, TBLA0C01290. Alternatively: Isocitrate + NAD+ <=> 2-Oxoglutarate + CO2 + NADH + H+ (R00709, EC 1.1.1.41). Catalysed by isocitrate dehydrogenase (NAD+): TBLA0B02240 (TBLA_0B02240), TBLA0B06910 (TBLA_0B06910).

[Reaction sequence 3]
(1) 2-Oxoglutarate + Acetyl-CoA => (R)-2-Hydroxybutane-1,2,4-tricarboxylate. Acetyl-CoA + H2O + 2-Oxoglutarate <=> (R)-2-Hydroxybutane-1,2,4-tricarboxylate + CoA (R00271, EC 2.3.3.14). Catalysed by homocitrate synthase: TBLA0A05940 (TBLA_0A05940).
(2) (R)-2-Hydroxybutane-1,2,4-tricarboxylate => (Z)-But-1-ene-1,2,4-tricarboxylate. (R)-2-Hydroxybutane-1,2,4-tricarboxylate <=> (Z)-But-1-ene-1,2,4-tricarboxylate + H2O (R03444, EC 4.2.1.-). Catalysed by homoaconitase: TBLA0J00580 (TBLA_0J00580).
(3) (Z)-But-1-ene-1,2,4-tricarboxylate => Homoisocitrate. Homoisocitrate <=> (Z)-But-1-ene-1,2,4-tricarboxylate + H2O (R04371, EC 4.2.1.36). Catalysed by homoaconitate hydratase: TBLA0A01460 (TBLA_0A01460).
(4) Homoisocitrate => 2-Oxoadipate. Homoisocitrate + NAD+ <=> 2-Oxoadipate + CO2 + NADH + H+ (R01934, EC 1.1.1.87). Catalysed by homoisocitrate dehydrogenase: TBLA0B05940 (TBLA_0B05940).

[Reaction sequence 4]
(1) 3-Methyl-2-oxobutanoic acid + Acetyl-CoA => alpha-Isopropylmalate. alpha-Isopropylmalate + CoA <=> Acetyl-CoA + 3-Methyl-2-oxobutanoic acid + H2O (R01213, EC 2.3.3.13). Catalysed by 2-isopropylmalate synthase: TBLA0B01350 (TBLA_0B01350).
(2) alpha-Isopropylmalate => (2R,3S)-3-Isopropylmalate. alpha-Isopropylmalate <=> 2-Isopropylmaleate + H2O (R03968, EC 4.2.1.33). Catalysed by 3-isopropylmalate dehydratase: TBLA0A09030 (TBLA_0A09030). Then: (2R,3S)-3-Isopropylmalate <=> 2-Isopropylmaleate + H2O (R04001, EC 4.2.1.33). Catalysed by 3-isopropylmalate dehydratase: TBLA0A09030.
(3) (2R,3S)-3-Isopropylmalate => 4-Methyl-2-oxopentanoate. (2R,3S)-3-Isopropylmalate + NAD+ <=> (2S)-2-Isopropyl-3-oxosuccinate + NADH + H+ (R04426, EC 1.1.1.85). Catalysed by 3-isopropylmalate dehydrogenase: TBLA0C01500 (TBLA_0C01500). Then: 4-Methyl-2-oxopentanoate + CO2 <=> (2S)-2-Isopropyl-3-oxosuccinate (R01652). Non-enzymatic.

[Reaction sequence 5 (genes listed for only part of it)]
(1) L-Glutamate => N-Acetyl-L-glutamate. Acetyl-CoA + L-Glutamate <=> CoA + N-Acetyl-L-glutamate (R00259, EC 2.3.1.1). Catalysed by amino-acid N-acetyltransferase: TBLA0C02700 (TBLA_0C02700); glutamate N-acetyltransferase / amino-acid N-acetyltransferase: TBLA0C00780 (TBLA_0C00780).
(2) N-Acetyl-L-glutamate => N-Acetyl-L-glutamate 5-phosphate. Reaction R02649. No gene is listed for this step.
(3) N-Acetyl-L-glutamate 5-phosphate => N-Acetyl-L-glutamate 5-semialdehyde. Reaction R03443. No gene is listed for this step.
(4) N-Acetyl-L-glutamate 5-semialdehyde => N-Acetylornithine. N-Acetylornithine + 2-Oxoglutarate <=> N-Acetyl-L-glutamate 5-semialdehyde + L-Glutamate (R02283, EC 2.6.1.11). Catalysed by acetylornithine aminotransferase: TBLA0H00200 (TBLA_0H00200).
(5) N-Acetylornithine => L-Ornithine. N-Acetylornithine + L-Glutamate <=> L-Ornithine + N-Acetyl-L-glutamate (R02282, EC 2.3.1.35). Catalysed by glutamate N-acetyltransferase / amino-acid N-acetyltransferase: TBLA0C00780.

[Further reactions]
- D-erythro-3-Methylmalate => 2-Oxobutanoate. 2-Oxobutanoate + CO2 + NADH + H+ <=> D-erythro-3-Methylmalate + NAD+ (R00994, EC 1.1.1.85). Catalysed by 3-isopropylmalate dehydrogenase: TBLA0C01500.
- L-Aspartate => 4-Phospho-L-aspartate. ATP + L-Aspartate <=> ADP + 4-Phospho-L-aspartate (R00480, EC 2.7.2.4). Catalysed by aspartate kinase: TBLA0D04180 (TBLA_0D04180).
- 4-Phospho-L-aspartate => L-Aspartate 4-semialdehyde. L-Aspartate 4-semialdehyde + Orthophosphate + NADP+ <=> 4-Phospho-L-aspartate + NADPH + H+ (R02291, EC 1.2.1.11). Catalysed by aspartate-semialdehyde dehydrogenase: TBLA0H01200 (TBLA_0H01200).
- 2-Oxoglutarate <=> L-Glutamate. L-Alanine + 2-Oxoglutarate <=> Pyruvate + L-Glutamate (R00258, EC 2.6.1.2). Catalysed by alanine transaminase: TBLA0E04440 (TBLA_0E04440), TBLA0F03060 (TBLA_0F03060), TBLA0G01630 (TBLA_0G01630).
- Links 2-Oxoglutarate + L-Phenylalanine and L-Glutamate + Phenylpyruvate. L-Phenylalanine + 2-Oxoglutarate <=> Phenylpyruvate + L-Glutamate (R00694, EC 2.6.1.1). Catalysed by aspartate aminotransferase, cytoplasmic: TBLA0B09330 (TBLA_0B09330); aspartate aminotransferase, mitochondrial: TBLA0I01180 (TBLA_0I01180).
- Links 2-Oxoglutarate + L-Tyrosine and L-Glutamate + 3-(4-Hydroxyphenyl)pyruvate. L-Tyrosine + 2-Oxoglutarate <=> 3-(4-Hydroxyphenyl)pyruvate + L-Glutamate (R00734, EC 2.6.1.1). Catalysed by aspartate aminotransferase, cytoplasmic: TBLA0B09330; aspartate aminotransferase, mitochondrial: TBLA0I01180.
- 2-Oxoglutarate => Succinyl-CoA. 2-Oxoglutarate + CoA + NAD+ <=> Succinyl-CoA + CO2 + NADH + H+ (R08549, EC 1.2.1.105). Catalysed by 2-oxoglutarate dehydrogenase E1 component: TBLA0E03770 (TBLA_0E03770); dihydrolipoyl dehydrogenase: TBLA0D02570 (TBLA_0D02570); 2-oxoglutarate dehydrogenase E2 component (dihydrolipoamide succinyltransferase): TBLA0H01250 (TBLA_0H01250).
- Homoisocitrate => Oxaloglutarate. Homoisocitrate + NAD+ <=> Oxaloglutarate + NADH + H+ (R04862, EC 1.1.1.87). Catalysed by homoisocitrate dehydrogenase: TBLA0B05940.
- Oxaloglutarate => 2-Oxoadipate. Oxaloglutarate <=> 2-Oxoadipate + CO2 (R01936, EC 1.1.1.87). Catalysed by homoisocitrate dehydrogenase: TBLA0B05940.
- 2-Oxoadipate => Glutaryl-CoA. 2-Oxoadipate + CoA + NAD+ <=> Glutaryl-CoA + CO2 + NADH + H+ (R01933, EC 1.2.1.-). Catalysed by dihydrolipoyl dehydrogenase: TBLA0D02570; 2-oxoglutarate dehydrogenase E2 component (dihydrolipoamide succinyltransferase): TBLA0H01250.
- Pyruvate => Acetyl-CoA. Pyruvate + CoA + NAD+ <=> Acetyl-CoA + CO2 + NADH + H+ (R00209, EC 1.2.1.104). Catalysed by pyruvate dehydrogenase E1 component subunit alpha: TBLA0F03900 (TBLA_0F03900); pyruvate dehydrogenase E1 component subunit beta: TBLA0A10000 (TBLA_0A10000); dihydrolipoyl dehydrogenase: TBLA0D02570; pyruvate dehydrogenase E2 component (dihydrolipoyllysine-residue acetyltransferase): TBLA0G02660 (TBLA_0G02660).
- 3-Methyl-2-oxobutanoic acid => 2-Methylpropanoyl-CoA. 3-Methyl-2-oxobutanoic acid + CoA + NAD+ <=> 2-Methylpropanoyl-CoA + CO2 + NADH + H+ (R01210, EC 1.2.1.25). Catalysed by dihydrolipoyl dehydrogenase: TBLA0D02570.
- 2-Oxobutanoate <=> (S)-2-Aminobutanoate. (S)-2-Aminobutanoate + 2-Oxoglutarate <=> 2-Oxobutanoate + L-Glutamate (R10991, EC 2.6.1.42). Catalysed by branched-chain amino acid aminotransferase: TBLA0A10720, TBLA0E05010.
- (S)-3-Methyl-2-oxopentanoic acid => (S)-2-Methylbutanoyl-CoA. (S)-3-Methyl-2-oxopentanoic acid + CoA + NAD+ <=> (S)-2-Methylbutanoyl-CoA + CO2 + NADH + H+ (R03171, EC 1.2.1.25). Catalysed by dihydrolipoyl dehydrogenase: TBLA0D02570.
- Oxaloacetate <=> L-Aspartate. L-Aspartate + 2-Oxoglutarate <=> Oxaloacetate + L-Glutamate (R00355, EC 2.6.1.1). Catalysed by aspartate aminotransferase, cytoplasmic: TBLA0B09330; aspartate aminotransferase, mitochondrial: TBLA0I01180.
- alpha-Isopropylmalate => (2R,3S)-3-Isopropylmalate. (2R,3S)-3-Isopropylmalate <=> alpha-Isopropylmalate (R10170, EC 4.2.1.33). Catalysed by 3-isopropylmalate dehydratase: TBLA0A09030.
- (2R,3S)-3-Isopropylmalate => 4-Methyl-2-oxopentanoate. (2R,3S)-3-Isopropylmalate + NAD+ <=> 4-Methyl-2-oxopentanoate + CO2 + NADH + H+ (R10052, EC 1.1.1.85). Catalysed by 3-isopropylmalate dehydrogenase: TBLA0C01500.
- 4-Methyl-2-oxopentanoate <=> L-Leucine. L-Leucine + 2-Oxoglutarate <=> 4-Methyl-2-oxopentanoate + L-Glutamate (R01090, EC 2.6.1.42). Catalysed by branched-chain amino acid aminotransferase: TBLA0A10720, TBLA0E05010.
- 4-Methyl-2-oxopentanoate => 3-Methylbutanoyl-CoA. 4-Methyl-2-oxopentanoate + CoA + NAD+ <=> 3-Methylbutanoyl-CoA + CO2 + NADH + H+ (R01651, EC 1.2.1.25). Catalysed by dihydrolipoyl dehydrogenase: TBLA0D02570.
- L-Alanine <=> Pyruvate. L-Alanine + Glyoxylate <=> Pyruvate + Glycine (R00369, EC 2.6.1.44). Catalysed by alanine-glyoxylate transaminase / serine-glyoxylate transaminase / serine-pyruvate transaminase: TBLA0G03410 (TBLA_0G03410).
- Links 2-Oxo-5-methylthiopentanoic acid and Homomethionine. 2-Oxo-5-methylthiopentanoic acid + L-Amino acid <=> Homomethionine + 2-Oxo acid (R08622, EC 2.6.1.-). Catalysed by branched-chain amino acid aminotransferase: TBLA0A10720, TBLA0E05010.
- Links 2-Oxo-6-methylthiohexanoic acid and Dihomomethionine. 2-Oxo-6-methylthiohexanoic acid + L-Amino acid <=> Dihomomethionine + 2-Oxo acid (R08626, EC 2.6.1.-). Catalysed by branched-chain amino acid aminotransferase: TBLA0A10720, TBLA0E05010.

The pathway described above: 2-Oxocarboxylic acid metabolism - Henningerozyma blattae
KEGG pathway tbl01210
Class: Pathway map

[Modules complete in this genome]
- Valine/isoleucine biosynthesis, pyruvate => valine / 2-oxobutanoate => isoleucine (M00019)
- Citrate cycle, first carbon oxidation, oxaloacetate => 2-oxoglutarate (M00010)
- Citrate cycle, second carbon oxidation, 2-oxoglutarate => oxaloacetate (M00011)
- Lysine biosynthesis, 2-oxoglutarate => 2-oxoadipate (M00433)
- Leucine biosynthesis, 2-oxoisovalerate => 2-oxoisocaproate (M00432)
- Pyruvate oxidation, pyruvate => acetyl-CoA (M00307)
